L_lactis_310 (DriesClose/Validation-PaRMMoSaHN): indole-3-acetate biosynthesis IV (bacteria)
Organism: an organism or community that the file does not name
7 reactions and 1 gene.

1. Acetamide amidohydrolase, EC 3.5.1.4
   H2O + Acetamide → NH3 + Acetate  (cytosol)
   Genes: MAHDIM_01415
   KEGG R00321; MetaNetX MNXR95815

2. 2-phenylacetamide amidohydrolase, EC 3.5.1.4
   H2O + H+ + 2-Phenylacetamide → NH3 + PACT  (cytosol)
   Genes: MAHDIM_01415
   KEGG R02540; MetaNetX MNXR95813

3. Indole-3-acetamide amidohydrolase, EC 3.5.1.4
   H2O + Indole-3-acetamide → NH3 + Indoleacetate  (cytosol)
   Genes: MAHDIM_01415
   KEGG R03096; MetaNetX MNXR95814

4. 4-Guanidinobutanamide amidohydrolase, EC 3.5.1.4
   H2O + 4-Guanidinobutanamide → NH3 + 4-Guanidinobutanoate  (cytosol)
   Genes: MAHDIM_01415
   KEGG R03180; MetaNetX MNXR95812

5. AMID5, EC 3.5.1.4
   H2O + Acrylamide → NH3 + Acrylate  (cytosol)
   Genes: MAHDIM_01415
   KEGG R05551; MetaNetX MNXR95816

6. Acylamide aminohydrolase, EC 3.5.1.4
   H2O + Benzamide → NH3 + Benzoate  (cytosol)
   Genes: MAHDIM_01415
   KEGG R05590; MetaNetX MNXR109702

7. Monocarboxylic acid amide amidohydrolase, EC 3.5.1.4
   H2O + Monocarboxylic acid amide → NH3 + Carboxylic acid  (cytosol)
   Genes: MAHDIM_01415
   KEGG R03909; MetaNetX MNXR108518